# Metabolic pathways - Serratia proteamaculans (part 9 of 10)
KEGG pathway spe01100
Organism: Serratia proteamaculans (Prokaryotes > Bacteria > Enterobacteria > Serratia)
Genes are placed on KEGG's reference pathway by orthology. The organism may not use every step.

## Further reactions
* O-Acetyl-L-serine <=> S-Sulfo-L-cysteine. O-Acetyl-L-serine + Thiosulfate <=> S-Sulfo-L-cysteine + Acetate (R03132, EC 2.5.1.144). Catalysed by S-sulfo-L-cysteine synthase (O-acetyl-L-serine-dependent): Spro_3453.
* Naringenin <=> Naringenin 7-O-beta-D-glucoside. Naringenin 7-O-beta-D-glucoside + H2O <=> Naringenin + beta-D-Glucose (R13081, EC 3.2.1.21). Catalysed by beta-glucosidase: Spro_1371.
* L-2,4-Diaminobutanoate <=> 1,3-Diaminopropane. L-2,4-Diaminobutanoate <=> 1,3-Diaminopropane + CO2 (R07650, EC 4.1.1.86). Catalysed by L-2,4-diaminobutyrate decarboxylase: Spro_2418.
* (S)-4-Hydroxymandelonitrile <=> Dhurrin. Dhurrin + H2O <=> (S)-4-Hydroxymandelonitrile + beta-D-Glucose (R10035, EC 3.2.1.21). Catalysed by beta-glucosidase: Spro_1371.
* Reduced FMN <=> FMN. Reduced FMN + NADP+ <=> FMN + NADPH + H+ (R05706, EC 1.5.1.38). Catalysed by FMN reductase: Spro_1739.
* Reduced FMN <=> Prenylated FMNH2. Dimethylallyl phosphate + Reduced FMN <=> Prenylated FMNH2 + Orthophosphate (R11225, EC 2.5.1.129). Catalysed by flavin prenyltransferase: Spro_3327.
* 2-Hydroxyhepta-2,4-dienedioate <=> 2,4-Dihydroxyhept-2-enedioate. 2-Hydroxyhepta-2,4-dienedioate + H2O <=> 2,4-Dihydroxyhept-2-enedioate (R06897, EC 4.2.1.-). Catalysed by 2-oxo-hept-3-ene-1,7-dioate hydratase: Spro_0630.
* 2-Oxohept-3-enedioate <=> 2,4-Dihydroxyhept-2-enedioate. 2-Oxohept-3-enedioate + H2O <=> 2,4-Dihydroxyhept-2-enedioate (R04132, EC 4.2.1.-). Catalysed by 2-oxo-hept-3-ene-1,7-dioate hydratase: Spro_0630.
* L-Ribulose 5-phosphate <=> L-Ribulose. ATP + L-Ribulose <=> ADP + L-Ribulose 5-phosphate (R02439, EC 2.7.1.16). Catalysed by L-ribulokinase: Spro_2244.
* S-(Hydroxymethyl)glutathione <=> S-Formylglutathione. S-(Hydroxymethyl)glutathione + NAD+ <=> S-Formylglutathione + NADH + H+ (R06983, EC 1.1.1.284). Catalysed by S-(hydroxymethyl)glutathione dehydrogenase / alcohol dehydrogenase: Spro_1557.
* S-Formylglutathione <=> Formate. S-Formylglutathione + H2O <=> Formate + Glutathione (R00527, EC 3.1.2.12). Catalysed by S-formylglutathione hydrolase: Spro_1556.
* 5,6,7,8-Tetrahydromethanopterin + Formaldehyde <=> 5,10-Methylenetetrahydromethanopterin. 5,6,7,8-Tetrahydromethanopterin + Formaldehyde <=> 5,10-Methylenetetrahydromethanopterin + H2O (R08058, EC 4.2.1.147). Catalysed by 5,6,7,8-tetrahydromethanopterin hydro-lyase: Spro_2468.
* Trimethylamine <=> Trimethylamine N-oxide. Trimethylamine + 2 Ferricytochrome c + H2O <=> Trimethylamine N-oxide + 2 Ferrocytochrome c + 2 H+ (R02560, EC 1.7.2.3). Catalysed by trimethylamine-N-oxide reductase (cytochrome c): Spro_4218; trimethylamine-N-oxide reductase (cytochrome c): Spro_3233.
* D-Galacturonate <=> D-Galactaro-1,5-lactone. D-Galacturonate + NAD+ <=> D-Galactaro-1,5-lactone + NADH + H+ (R10841, EC 1.1.1.203). Catalysed by uronate dehydrogenase: Spro_0125.
* Molybdoenzyme molybdenum cofactor <=> Guanylyl molybdenum cofactor. Molybdoenzyme molybdenum cofactor + GTP <=> Guanylyl molybdenum cofactor + Diphosphate (R11581, EC 2.7.7.77). Catalysed by molybdenum cofactor guanylyltransferase: Spro_4892.
* Molybdoenzyme molybdenum cofactor <=> Cytidylyl molybdenum cofactor. Molybdoenzyme molybdenum cofactor + CTP <=> Cytidylyl molybdenum cofactor + Diphosphate (R11582, EC 2.7.7.76). Catalysed by molybdenum cofactor cytidylyltransferase: Spro_4019.
* Ureidoacrylate <=> Aminoacrylate. Ureidoacrylate + H2O <=> Aminoacrylate + Carbamate (R09980, EC 3.5.1.110). Catalysed by ureidoacrylate peracid hydrolase: Spro_1822.
* 5-Oxoproline <=> L-Glutamate. ATP + 5-Oxoproline + 2 H2O <=> ADP + Orthophosphate + L-Glutamate (R00251, EC 3.5.2.9). Catalysed by 5-oxoprolinase (ATP-hydrolysing) subunit A: Spro_1257; 5-oxoprolinase (ATP-hydrolysing) subunit B: Spro_1255; 5-oxoprolinase (ATP-hydrolysing) subunit C: Spro_1256.
* Propanoate <=> Propanoyl-CoA. ATP + Propanoate + CoA <=> AMP + Diphosphate + Propanoyl-CoA (R00925, EC 6.2.1.1). Catalysed by acetyl-CoA synthetase: Spro_0297.
* Propanoate <=> Propanoyl phosphate. ATP + Propanoate <=> ADP + Propanoyl phosphate (R01353, EC 2.7.2.1). Catalysed by acetate kinase: Spro_3316.
* D-Galactosamine 6-phosphate <=> D-Tagatose 6-phosphate. D-Galactosamine 6-phosphate + H2O <=> D-Tagatose 6-phosphate + Ammonia (R08365, EC 3.5.99.-). Catalysed by D-galactosamine 6-phosphate deaminase/isomerase: Spro_2578.
* D-Tagatose 6-phosphate <=> D-Tagatose 1,6-bisphosphate. D-Tagatose 6-phosphate + ATP <=> D-Tagatose 1,6-bisphosphate + ADP (R03236, EC 2.7.1.11). Catalysed by 6-phosphofructokinase 1: Spro_2258, Spro_4807.
* D-Tagatose 1,6-bisphosphate <=> D-Glyceraldehyde 3-phosphate. D-Tagatose 1,6-bisphosphate <=> Glycerone phosphate + D-Glyceraldehyde 3-phosphate (R01069, EC 4.1.2.40). Catalysed by tagatose 1,6-diphosphate aldolase GatY/KbaY: Spro_2579; D-tagatose-1,6-bisphosphate aldolase subunit GatZ/KbaZ: Spro_3848.
* D-Tagatose 6-phosphate <=> D-Tagatose 1,6-bisphosphate. CTP + D-Tagatose 6-phosphate <=> CDP + D-Tagatose 1,6-bisphosphate (R03237, EC 2.7.1.11). Catalysed by 6-phosphofructokinase 1: Spro_2258, Spro_4807.
* D-Tagatose 6-phosphate <=> D-Tagatose 1,6-bisphosphate. UTP + D-Tagatose 6-phosphate <=> UDP + D-Tagatose 1,6-bisphosphate (R03238, EC 2.7.1.11). Catalysed by 6-phosphofructokinase 1: Spro_2258, Spro_4807.
* D-Tagatose 6-phosphate <=> D-Tagatose 1,6-bisphosphate. ITP + D-Tagatose 6-phosphate <=> IDP + D-Tagatose 1,6-bisphosphate (R03239, EC 2.7.1.11). Catalysed by 6-phosphofructokinase 1: Spro_2258, Spro_4807.
* myo-Inositol 4-phosphate <=> myo-Inositol. myo-Inositol 4-phosphate + H2O <=> myo-Inositol + Orthophosphate (R01186, EC 3.1.3.25). Catalysed by myo-inositol-1(or 4)-monophosphatase: Spro_3118, Spro_3630.
* Glycerone <=> Glycerone phosphate. Phosphoenolpyruvate + Glycerone <=> Pyruvate + Glycerone phosphate (R01012, EC 2.7.1.121). Catalysed by phosphoenolpyruvate---glycerone phosphotransferase subunit DhaK: Spro_4272; phosphoenolpyruvate---glycerone phosphotransferase subunit DhaL: Spro_4271; phosphoenolpyruvate---glycerone phosphotransferase subunit DhaM: Spro_4270.
* Glycerone <=> Glycerol. Glycerol + NAD+ <=> Glycerone + NADH + H+ (R01034, EC 1.1.1.6). Catalysed by glycerol dehydrogenase: Spro_4273.
* Agmatine <=> N-Carbamoylputrescine. Agmatine + H2O <=> N-Carbamoylputrescine + Ammonia (R01416, EC 3.5.3.12). Catalysed by agmatine deiminase: Spro_2482.
* 4-Aminobutyraldehyde <=> 4-Aminobutanoate. 4-Aminobutyraldehyde + NADP+ + H2O <=> 4-Aminobutanoate + NADPH + H+ (R01986, EC 1.2.1.3). Catalysed by aldehyde dehydrogenase (NAD+): Spro_3867.
* 4-Aminobutyraldehyde <=> 4-Aminobutanoate. 4-Aminobutyraldehyde + NAD+ + H2O <=> 4-Aminobutanoate + NADH + H+ (R02549, EC 1.2.1.19, 1.2.1.3). Catalysed by aldehyde dehydrogenase (NAD+): Spro_3867; aminobutyraldehyde dehydrogenase: Spro_3642, Spro_3647.
* Putrescine <=> N-Acetylputrescine. Acetyl-CoA + Putrescine <=> CoA + N-Acetylputrescine (R01154, EC 2.3.1.57). Catalysed by diamine N-acetyltransferase: Spro_3528.
* Spermidine <=> 1,3-Diaminopropane + 4-Aminobutyraldehyde. Spermidine + Oxygen + H2O <=> 1,3-Diaminopropane + 4-Aminobutyraldehyde + Hydrogen peroxide (R01914, EC 1.5.99.6). Catalysed by spermidine dehydrogenase: Spro_3641.
* Spermidine <=> 1,3-Diaminopropane + 4-Aminobutyraldehyde. Spermidine + Acceptor + H2O <=> 1,3-Diaminopropane + 4-Aminobutyraldehyde + Reduced acceptor (R01915, EC 1.5.99.6). Catalysed by spermidine dehydrogenase: Spro_3641.
* 3,4-Dihydroxymandelaldehyde <=> 3,4-Dihydroxyphenylethyleneglycol. 3,4-Dihydroxyphenylethyleneglycol + NAD+ <=> 3,4-Dihydroxymandelaldehyde + NADH + H+ (R04880, EC 1.1.1.1). Catalysed by S-(hydroxymethyl)glutathione dehydrogenase / alcohol dehydrogenase: Spro_1557; acetaldehyde dehydrogenase / alcohol dehydrogenase: Spro_2704; alcohol dehydrogenase, propanol-preferring: Spro_2403; alcohol dehydrogenase: Spro_3658.
* Creatinine <=> N-Methylhydantoin. Creatinine + H2O <=> N-Methylhydantoin + Ammonia (R02922, EC 3.5.4.21). Catalysed by cytosine/creatinine deaminase: Spro_4594.
* L-Glutamate 5-semialdehyde <=> L-Glutamate. L-Glutamate 5-semialdehyde + NAD+ + H2O <=> L-Glutamate + NADH + H+ (R00245, EC 1.2.1.88). Catalysed by RHH-type transcriptional regulator, proline utilization regulon repressor / proline dehydrogenase / delta 1-pyrroline-5-carboxylate dehydrogenase: Spro_2931.
* 3'-Phosphoadenylyl sulfate <=> Adenylyl sulfate. 3'-Phosphoadenylyl sulfate + H2O <=> Adenylyl sulfate + Orthophosphate (R00508, EC 3.1.3.7). Catalysed by 3'(2'), 5'-bisphosphate nucleotidase: Spro_0454.
* Parapyruvate <=> Pyruvate. Parapyruvate <=> 2 Pyruvate (R00008, EC 4.1.3.17). Catalysed by 4-hydroxy-4-methyl-2-oxoglutarate aldolase: Spro_2091.
* D-Galactose <=> D-Tagatose (R13545, EC 5.3.1.4). Catalysed by L-arabinose isomerase: Spro_2243.
* Lactose <=> alpha-D-Glucose + D-Galactose. Lactose + H2O <=> alpha-D-Glucose + D-Galactose (R01678, EC 3.2.1.23). Catalysed by beta-galactosidase: Spro_3173; evolved beta-galactosidase subunit alpha: Spro_1973; evolved beta-galactosidase subunit beta: Spro_1974.
* Raffinose <=> Sucrose. Raffinose + H2O <=> D-Galactose + Sucrose (R01103, EC 3.2.1.22). Catalysed by alpha-galactosidase: Spro_3103.
* Raffinose <=> Melibiose. Raffinose + H2O <=> Melibiose + D-Fructose (R02410, EC 3.2.1.26). Catalysed by beta-fructofuranosidase: Spro_2082, Spro_4206.
* Melibiose <=> D-Glucose. Melibiose + H2O <=> D-Galactose + D-Glucose (R01101, EC 3.2.1.22). Catalysed by alpha-galactosidase: Spro_3103.
* Stachyose <=> D-Gal alpha 1->6D-Gal alpha 1->6D-Glucose. Stachyose + H2O <=> D-Gal alpha 1->6D-Gal alpha 1->6D-Glucose + D-Fructose (R03635, EC 3.2.1.26). Catalysed by beta-fructofuranosidase: Spro_2082, Spro_4206.
* D-Gal alpha 1->6D-Gal alpha 1->6D-Glucose <=> D-Galactose. D-Gal alpha 1->6D-Gal alpha 1->6D-Glucose + H2O <=> D-Galactose + Melibiose (R05549, EC 3.2.1.22). Catalysed by alpha-galactosidase: Spro_3103.
* Raffinose <=> Stachyose. Stachyose + H2O <=> Raffinose + D-Galactose (R03634, EC 3.2.1.22). Catalysed by alpha-galactosidase: Spro_3103.
* sn-Glycerol 3-phosphate <=> Glycerone phosphate. sn-Glycerol 3-phosphate + NAD+ <=> Glycerone phosphate + NADH + H+ (R00842, EC 1.1.1.94). Catalysed by glycerol-3-phosphate dehydrogenase (NAD(P)+): Spro_4815.
* sn-Glycerol 3-phosphate <=> Glycerone phosphate. sn-Glycerol 3-phosphate + NADP+ <=> Glycerone phosphate + NADPH + H+ (R00844, EC 1.1.1.94). Catalysed by glycerol-3-phosphate dehydrogenase (NAD(P)+): Spro_4815.
* sn-Glycerol 3-phosphate <=> Glycerol. ATP + Glycerol <=> ADP + sn-Glycerol 3-phosphate (R00847, EC 2.7.1.30). Catalysed by glycerol kinase: Spro_2692, Spro_4798.
* sn-Glycerol 3-phosphate <=> Glycerone phosphate. sn-Glycerol 3-phosphate + FAD <=> Glycerone phosphate + FADH2 (R00848, EC 1.1.5.3). Catalysed by glycerol-3-phosphate dehydrogenase: Spro_0200, Spro_2696, Spro_4642; glycerol-3-phosphate dehydrogenase subunit B: Spro_0201; glycerol-3-phosphate dehydrogenase subunit C: Spro_0202.
* sn-Glycerol 3-phosphate <=> 1-Acyl-sn-glycerol 3-phosphate. Acyl phosphate + sn-Glycerol 3-phosphate <=> 1-Acyl-sn-glycerol 3-phosphate + Orthophosphate (R12241, EC 2.3.1.275). Catalysed by acyl phosphate:glycerol-3-phosphate acyltransferase: Spro_4296.
* Acylglycerone phosphate <=> O-Alkylglycerone phosphate. Acylglycerone phosphate + Long-chain alcohol <=> O-Alkylglycerone phosphate + Long-chain acid anion (R04311, EC 2.5.1.26). Catalysed by alkyldihydroxyacetonephosphate synthase: Spro_2461.
* 1-Organyl-2-lyso-sn-glycero-3-phosphocholine <=> 1-Radyl-2-acyl-sn-glycero-3-phosphocholine. 1-Radyl-2-acyl-sn-glycero-3-phosphocholine + H2O <=> 1-Organyl-2-lyso-sn-glycero-3-phosphocholine + Carboxylate (R07387, EC 3.1.1.4). Catalysed by phospholipase A1/A2: Spro_0192.
* 1,2-Diacyl-sn-glycerol <=> Phosphatidate. ATP + 1,2-Diacyl-sn-glycerol <=> ADP + Phosphatidate (R02240, EC 2.7.1.107). Catalysed by diacylglycerol kinase (ATP): Spro_4461.
* N-Acetyl-D-glucosamine 6-phosphate <=> D-Glucosamine 6-phosphate. N-Acetyl-D-glucosamine 6-phosphate + H2O <=> D-Glucosamine 6-phosphate + Acetate (R02059, EC 3.5.1.25). Catalysed by N-acetylglucosamine-6-phosphate deacetylase: Spro_1226.
* N-Acetyl-D-glucosamine 6-phosphate <=> N-Acetylmuramic acid 6-phosphate. (R)-Lactate + N-Acetyl-D-glucosamine 6-phosphate <=> N-Acetylmuramic acid 6-phosphate + H2O (R08555, EC 4.2.1.126). Catalysed by N-acetylmuramic acid 6-phosphate etherase: Spro_3661.
* 3-(Methylthio)propanoate <=> 1,2-Dihydroxy-5-(methylthio)pent-1-en-3-one. 1,2-Dihydroxy-5-(methylthio)pent-1-en-3-one + Oxygen <=> 3-(Methylthio)propanoate + Formate + CO (R07363, EC 1.13.11.53). Catalysed by 1,2-dihydroxy-3-keto-5-methylthiopentene dioxygenase: Spro_0944.
* Lactosylceramide <=> Globotriaosylceramide. H2O + Globotriaosylceramide <=> D-Galactose + Lactosylceramide (R05961, EC 3.2.1.22). Catalysed by alpha-galactosidase: Spro_3103.
* Globotriaosylceramide <=> Globoside. H2O + Globoside <=> N-Acetyl-D-galactosamine + Globotriaosylceramide (R05963, EC 3.2.1.52). Catalysed by hexosaminidase: Spro_0536, Spro_1232.
* GM3 <=> GM2. GM2 + H2O <=> GM3 + N-Acetyl-D-galactosamine (R06004, EC 3.2.1.52). Catalysed by hexosaminidase: Spro_0536, Spro_1232.
* Ethanolamine <=> Acetaldehyde. Ethanolamine <=> Acetaldehyde + Ammonia (R00749, EC 4.3.1.7). Catalysed by ethanolamine ammonia-lyase large subunit: Spro_3436; ethanolamine ammonia-lyase small subunit: Spro_3435.
* CDP-diacylglycerol <=> Phosphatidylglycerophosphate. CDP-diacylglycerol + sn-Glycerol 3-phosphate <=> CMP + Phosphatidylglycerophosphate (R01801, EC 2.7.8.5). Catalysed by CDP-diacylglycerol---glycerol-3-phosphate 3-phosphatidyltransferase: Spro_1850.
* Phosphatidylglycerophosphate <=> Phosphatidylglycerol. Phosphatidylglycerophosphate + H2O <=> Phosphatidylglycerol + Orthophosphate (R02029, EC 3.1.3.27). Catalysed by phosphatidylglycerophosphatase A: Spro_1076; phosphatidylglycerophosphatase B: Spro_2652.
* Cardiolipin <=> Phosphatidylglycerol. 2 Phosphatidylglycerol <=> Cardiolipin + Glycerol (R07390, EC 2.7.8.-). Catalysed by cardiolipin synthase A/B: Spro_2689.
* D-Glucose 6-phosphate <=> D-Glucose. ATP + D-Glucose <=> ADP + D-Glucose 6-phosphate (R00299, EC 2.7.1.2). Catalysed by glucokinase: Spro_3407.
* D-Glucose 6-phosphate <=> D-Fructose 6-phosphate (R00771, EC 5.3.1.9). Catalysed by glucose-6-phosphate isomerase: Spro_4477; glucose-6-phosphate isomerase, archaeal: Spro_4276, Spro_4277.
* Lactosylceramide <=> Glucosylceramide. Lactosylceramide + H2O <=> Glucosylceramide + D-Galactose (R03355, EC 3.2.1.23). Catalysed by beta-galactosidase: Spro_3173.
* Lactosylceramide sulfate <=> Gangliotriaosylceramide-II3 sulfate. Gangliotriaosylceramide-II3 sulfate + H2O <=> Lactosylceramide sulfate + N-Acetyl-D-galactosamine (R12963, EC 3.2.1.52). Catalysed by hexosaminidase: Spro_0536, Spro_1232.
* Glutathione <=> Cys-Gly. Glutathione + H2O <=> Cys-Gly + L-Glutamate (R00494, EC 3.4.19.13). Catalysed by gamma-glutamyltranspeptidase / glutathione hydrolase: Spro_1057, Spro_2484.
* Cys-Gly <=> Glycine + L-Cysteine. Cys-Gly + H2O <=> L-Cysteine + Glycine (R00899, EC 3.4.11.1, 3.4.11.2, 3.4.11.23, 3.4.13.-). Catalysed by leucyl aminopeptidase: Spro_0562, Spro_2848; aminopeptidase N: Spro_1734; dipeptidase D: Spro_0963; PepB aminopeptidase: Spro_3620.
* Glutathione <=> (5-L-Glutamyl)-L-amino acid. Glutathione + L-Amino acid <=> Cys-Gly + (5-L-Glutamyl)-L-amino acid (R01262, EC 2.3.2.2). Catalysed by gamma-glutamyltranspeptidase / glutathione hydrolase: Spro_1057, Spro_2484.
* Glutathione <=> R-S-Glutathione. RX + Glutathione <=> Halide + R-S-Glutathione (R03522, EC 2.5.1.18). Catalysed by glutathione S-transferase: Spro_1623, Spro_1679, Spro_2221, Spro_3092, Spro_4303, Spro_4433.
* R-S-Glutathione <=> R-S-Cysteinylglycine. R-S-Glutathione + H2O <=> R-S-Cysteinylglycine + L-Glutamate (R03916, EC 2.3.2.2). Catalysed by gamma-glutamyltranspeptidase / glutathione hydrolase: Spro_1057, Spro_2484.
* R-S-Cysteinylglycine <=> S-Substituted L-cysteine. R-S-Cysteinylglycine + H2O <=> S-Substituted L-cysteine + Glycine (R04951, EC 3.4.11.1, 3.4.11.2, 3.4.11.23, 3.4.13.-). Catalysed by leucyl aminopeptidase: Spro_0562, Spro_2848; aminopeptidase N: Spro_1734; dipeptidase D: Spro_0963; PepB aminopeptidase: Spro_3620.
* Glutathione disulfide <=> Glutathione. 2 Glutathione + NADP+ <=> Glutathione disulfide + NADPH + H+ (R00115, EC 1.8.1.7). Catalysed by glutathione reductase (NADPH): Spro_4714.
* Glutathione <=> 5-Oxoproline + Cys-Gly. Glutathione <=> Cys-Gly + 5-Oxoproline (R11861, EC 4.3.2.7). Catalysed by glutathione-specific gamma-glutamylcyclotransferase: Spro_2918.
* Glutathione disulfide <=> Glutathione. Hydrogen peroxide + 2 Glutathione <=> Glutathione disulfide + 2 H2O (R00274, EC 1.11.1.9). Catalysed by glutathione peroxidase: Spro_2152, Spro_2171.
* Glutathione disulfide <=> Glutathione. 2 Glutathione + ROOH <=> Glutathione disulfide + H2O + ROH (R12578, EC 1.11.1.27). Catalysed by glutathione-dependent peroxiredoxin: Spro_4776.
* Tetrathionate <=> Thiosulfate. Tetrathionate + 2 e- <=> 2 Thiosulfate (R10150). Catalysed by tetrathionate reductase subunit A: Spro_1069; tetrathionate reductase subunit B: Spro_1067; tetrathionate reductase subunit C: Spro_1068.
* L-Fucono-1,5-lactone <=> L-Fuconate. L-Fucono-1,5-lactone + H2O <=> L-Fuconate (R10689, EC 3.1.1.120). Catalysed by L-fucono-1,5-lactonase: Spro_0641.
* Peptide <=> L-Proline. Peptide + H2O <=> L-Proline + Peptide (R00135, EC 3.4.11.5). Catalysed by proline iminopeptidase: Spro_1940.
* 4-Carboxy-4-hydroxy-2-oxoadipate <=> Oxaloacetate. 4-Carboxy-4-hydroxy-2-oxoadipate <=> Oxaloacetate + Pyruvate (R00350, EC 4.1.3.17). Catalysed by 4-hydroxy-4-methyl-2-oxoglutarate aldolase: Spro_2091.
* 4-Hydroxy-2-oxoglutarate <=> Glyoxylate. 4-Hydroxy-2-oxoglutarate <=> Pyruvate + Glyoxylate (R00470, EC 4.1.3.42). Catalysed by 2-dehydro-3-deoxyphosphogluconate aldolase / (4S)-4-hydroxy-2-oxoglutarate aldolase: Spro_2767, Spro_4500.
* L-Asparagine <=> L-Aspartate. ATP + L-Aspartate + Ammonia <=> AMP + Diphosphate + L-Asparagine (R00483, EC 6.3.1.1). Catalysed by aspartate--ammonia ligase: Spro_4905.
* L-Asparagine <=> L-Aspartate. L-Asparagine + H2O <=> L-Aspartate + Ammonia (R00485, EC 3.5.1.1). Catalysed by L-asparaginase: Spro_1705, Spro_2723; L-asparaginase / beta-aspartyl-peptidase: Spro_1549.
* L-Asparagine <=> L-Aspartate. ATP + L-Aspartate + L-Glutamine + H2O <=> AMP + Diphosphate + L-Asparagine + L-Glutamate (R00578, EC 6.3.5.4). Catalysed by asparagine synthase (glutamine-hydrolysing): Spro_1222.
* ITP <=> IDP. ITP + H2O <=> IDP + Orthophosphate (R00719, EC 3.6.1.73). Catalysed by inosine/xanthosine triphosphatase: Spro_0677.
* ITP <=> IMP. ITP + H2O <=> IMP + Diphosphate (R00720, EC 3.6.1.66). Catalysed by XTP/dITP diphosphohydrolase: Spro_4034; nucleoside triphosphate diphosphatase: Spro_0793.
* ITP <=> IDP. ATP + IDP <=> ADP + ITP (R00722, EC 2.7.4.6). Catalysed by nucleoside-diphosphate kinase: Spro_3613.
* Ethanol <=> Acetaldehyde. Ethanol + NADP+ <=> Acetaldehyde + NADPH + H+ (R00746, EC 1.1.1.2). Catalysed by alcohol dehydrogenase (NADP+): Spro_4441.
* Ethanol <=> Acetaldehyde. Ethanol + NAD+ <=> Acetaldehyde + NADH + H+ (R00754, EC 1.1.1.1). Catalysed by S-(hydroxymethyl)glutathione dehydrogenase / alcohol dehydrogenase: Spro_1557; acetaldehyde dehydrogenase / alcohol dehydrogenase: Spro_2704; alcohol dehydrogenase, propanol-preferring: Spro_2403; alcohol dehydrogenase: Spro_3658.
* D-Ribose <=> D-Ribose 5-phosphate. ATP + D-Ribose <=> ADP + D-Ribose 5-phosphate (R01051, EC 2.7.1.15). Catalysed by ribokinase: Spro_4897.
* ADP-ribose <=> D-Ribose 5-phosphate. ADP-ribose + H2O <=> AMP + D-Ribose 5-phosphate (R01054, EC 3.6.1.13, 3.6.1.-). Catalysed by ADP-ribose diphosphatase: Spro_4267; ADP compounds hydrolase: Spro_4612.
* Butanal <=> Butanoyl-CoA. Butanal + CoA + NAD+ <=> Butanoyl-CoA + NADH + H+ (R01172, EC 1.2.1.10). Catalysed by acetaldehyde dehydrogenase / alcohol dehydrogenase: Spro_2704; acetaldehyde dehydrogenase: Spro_3026.
* 2-Oxosuccinamate <=> Oxaloacetate. 2-Oxosuccinamate + H2O <=> Oxaloacetate + Ammonia (R00348, EC 3.5.1.3). Catalysed by omega-amidase: Spro_0940.
* Phenyllactate <=> Phenylpyruvate. Phenyllactate + NAD+ <=> Phenylpyruvate + NADH + H+ (R01370, EC 1.1.1.237). Catalysed by hydroxycarboxylate dehydrogenase B: Spro_2010.
* Phenyllactate <=> Phenylpyruvate. Phenyllactate + NADP+ <=> Phenylpyruvate + NADPH + H+ (R01371, EC 1.1.1.237). Catalysed by hydroxycarboxylate dehydrogenase B: Spro_2010.
* 5-Methylcytosine <=> Thymine. 5-Methylcytosine + H2O <=> Thymine + Ammonia (R01411, EC 3.5.4.1). Catalysed by cytosine/creatinine deaminase: Spro_4594.
* D-Xylose <=> D-Xylulose (R01432, EC 5.3.1.5). Catalysed by xylose isomerase: Spro_0098.
* Cob(I)alamin <=> Cobamide coenzyme. ATP + Cob(I)alamin <=> Triphosphate + Cobamide coenzyme (R01492, EC 2.5.1.17). Catalysed by cob(I)alamin adenosyltransferase: Spro_2661.
* Deoxycytidine <=> dCMP. dCMP + H2O <=> Deoxycytidine + Orthophosphate (R01664, EC 3.1.3.5, 3.1.3.89). Catalysed by 5'-nucleotidase: Spro_1224; 5'/3'-nucleotidase: Spro_0829; 5'-deoxynucleotidase: Spro_3311; 5'-nucleotidase / UDP-sugar diphosphatase: Spro_1147.
* Pyridoxal <=> Pyridoxamine. Pyridoxamine + H2O + Oxygen <=> Pyridoxal + Ammonia + Hydrogen peroxide (R01710, EC 1.4.3.5). Catalysed by pyridoxamine 5'-phosphate oxidase: Spro_2218.
* Pyridoxal <=> Pyridoxine. Pyridoxine + Oxygen <=> Pyridoxal + Hydrogen peroxide (R01711, EC 1.4.3.5). Catalysed by pyridoxamine 5'-phosphate oxidase: Spro_2218.
* (R)-S-Lactoylglutathione <=> (R)-Lactate. (R)-S-Lactoylglutathione + H2O <=> Glutathione + (R)-Lactate (R01736, EC 3.1.2.6). Catalysed by hydroxyacylglutathione hydrolase: Spro_0909, Spro_1728.
* 2-Keto-D-gluconic acid <=> D-Gluconic acid. D-Gluconic acid + NADP+ <=> 2-Keto-D-gluconic acid + NADPH + H+ (R01739, EC 1.1.1.215). Catalysed by glyoxylate/hydroxypyruvate/2-ketogluconate reductase: Spro_0057.
* 2-Keto-D-gluconic acid <=> D-Gluconic acid. D-Gluconic acid + FAD <=> 2-Keto-D-gluconic acid + FADH2 (R01741, EC 1.1.99.3). Catalysed by gluconate 2-dehydrogenase alpha chain: Spro_2015, Spro_2137; gluconate 2-dehydrogenase gamma chain: Spro_2016, Spro_2136.
* O-Acetyl-L-homoserine <=> L-Homoserine. Acetyl-CoA + L-Homoserine <=> CoA + O-Acetyl-L-homoserine (R01776, EC 2.3.1.31). Catalysed by homoserine O-succinyltransferase/O-acetyltransferase: Spro_4504.
* Quinate <=> 3-Dehydroquinate. Quinate + PQQ <=> PQQH2 + 3-Dehydroquinate (R01873, EC 1.1.5.8). Catalysed by quinate dehydrogenase (quinone): Spro_2415.
* O-Acetyl-L-homoserine <=> L-Homocysteine. O-Acetyl-L-homoserine + Thiosulfate + Thioredoxin + H+ <=> L-Homocysteine + Sulfite + Thioredoxin disulfide + Acetate (R02026). Catalysed by cystathionine gamma-synthase: Spro_4786.
* Imidazole-4-acetaldehyde <=> Imidazole-4-acetate. Imidazole-4-acetaldehyde + NAD+ + H2O <=> Imidazole-4-acetate + NADH + H+ (R04065, EC 1.2.1.3). Catalysed by aldehyde dehydrogenase (NAD+): Spro_3867.
* Mannitol <=> D-Mannitol 1-phosphate. D-Mannitol 1-phosphate + H2O <=> Mannitol + Orthophosphate (R02167, EC 3.1.3.22). Catalysed by mannitol-1-/sugar-/sorbitol-6-phosphatase: Spro_3313; mannitol-1-/sugar-/sorbitol-6-/2-deoxyglucose-6-phosphatase: Spro_2125.
* D-Mannitol 1-phosphate <=> D-Fructose 6-phosphate. D-Mannitol 1-phosphate + NAD+ <=> D-Fructose 6-phosphate + NADH + H+ (R00758, EC 1.1.1.17). Catalysed by mannitol-1-phosphate 5-dehydrogenase: Spro_0073.
* (S)-Lactaldehyde <=> Methylglyoxal. (S)-Lactaldehyde + NAD+ <=> Methylglyoxal + NADH + H+ (R10715, EC 1.1.1.6). Catalysed by glycerol dehydrogenase: Spro_4273.
* Arachidonate <=> Phosphatidylcholine. Phosphatidylcholine + H2O <=> 1-Acyl-sn-glycero-3-phosphocholine + Arachidonate (R01317, EC 3.1.1.4). Catalysed by phospholipase A1/A2: Spro_0192.
* Nicotinamide-beta-riboside <=> Nicotinamide. Nicotinamide-beta-riboside + Orthophosphate <=> Nicotinamide + alpha-D-Ribose 1-phosphate (R02294, EC 2.4.2.1). Catalysed by purine-nucleoside phosphorylase: Spro_4255; purine-nucleoside phosphorylase: Spro_0663.
* Nicotinamide-beta-riboside <=> Nicotinamide D-ribonucleotide. Nicotinamide D-ribonucleotide + H2O <=> Nicotinamide-beta-riboside + Orthophosphate (R02323, EC 3.1.3.5). Catalysed by 5'-nucleotidase: Spro_1224; 5'/3'-nucleotidase: Spro_0829; 5'-nucleotidase / UDP-sugar diphosphatase: Spro_1147.
* Nicotinamide D-ribonucleotide <=> NAD+. NAD+ + H2O <=> AMP + Nicotinamide D-ribonucleotide (R00103, EC 3.6.1.22, 3.6.1.9). Catalysed by NAD+ diphosphatase: Spro_0286; nucleoside triphosphate diphosphatase: Spro_0793.
* Nicotinamide D-ribonucleotide <=> NAD+. ATP + Nicotinamide D-ribonucleotide <=> Diphosphate + NAD+ (R00137, EC 2.7.7.1, 2.7.7.18). Catalysed by nicotinate-nucleotide adenylyltransferase: Spro_1204; HTH-type transcriptional regulator, transcriptional repressor of NAD biosynthesis genes: Spro_0668.
* Nicotinamide D-ribonucleotide <=> Nicotinate D-ribonucleotide. Nicotinamide D-ribonucleotide + H2O <=> Nicotinate D-ribonucleotide + Ammonia (R02322, EC 3.5.1.42). Catalysed by nicotinamide-nucleotide amidase: Spro_0840.
* Nicotinamide-beta-riboside <=> Nicotinamide D-ribonucleotide. ATP + Nicotinamide-beta-riboside <=> ADP + Nicotinamide D-ribonucleotide (R02324, EC 2.7.1.22). Catalysed by HTH-type transcriptional regulator, transcriptional repressor of NAD biosynthesis genes: Spro_0668.
* 2,4-Diketo-3-deoxy-L-fuconate <=> (S)-Lactate. 2,4-Diketo-3-deoxy-L-fuconate + H2O <=> (S)-Lactate + Pyruvate (R10691, EC 3.7.1.26). Catalysed by 2,4-didehydro-3-deoxy-L-rhamnonate hydrolase: Spro_0639.
* Deoxycytidine <=> Deoxyuridine. Deoxycytidine + H2O <=> Deoxyuridine + Ammonia (R02485, EC 3.5.4.5). Catalysed by cytidine deaminase: Spro_1568, Spro_3635.
* Deoxyuridine <=> dUMP. ATP + Deoxyuridine <=> ADP + dUMP (R02099, EC 2.7.1.21). Catalysed by thymidine kinase: Spro_2705.
* Deoxyuridine <=> dUMP. dUMP + H2O <=> Deoxyuridine + Orthophosphate (R02102, EC 3.1.3.5, 3.1.3.89). Catalysed by 5'-nucleotidase: Spro_1224; 5'/3'-nucleotidase: Spro_0829; 5'-deoxynucleotidase: Spro_3311; 5'-nucleotidase / UDP-sugar diphosphatase: Spro_1147.
* Deoxyuridine <=> Uracil. Deoxyuridine + Orthophosphate <=> Uracil + 2-Deoxy-D-ribose 1-phosphate (R02484, EC 2.4.2.3, 2.4.2.4, 2.4.2.1). Catalysed by uridine phosphorylase: Spro_0244; thymidine phosphorylase: Spro_0661; purine-nucleoside phosphorylase: Spro_4255; purine-nucleoside phosphorylase: Spro_0663.
* (R)-Lactaldehyde <=> Methylglyoxal. (R)-Lactaldehyde + NAD+ <=> Methylglyoxal + NADH + H+ (R02527, EC 1.1.1.79). Catalysed by glyoxylate/hydroxypyruvate reductase: Spro_1933.
* (R)-S-Lactoylglutathione <=> Methylglyoxal. (R)-S-Lactoylglutathione <=> Glutathione + Methylglyoxal (R02530, EC 4.4.1.5). Catalysed by lactoylglutathione lyase: Spro_0998, Spro_2200.
* Mannitol <=> D-Mannitol 1-phosphate. Protein N(pi)-phospho-L-histidine + Mannitol <=> Protein histidine + D-Mannitol 1-phosphate (R02704, EC 2.7.1.197). Catalysed by mannitol PTS system EIICBA or EIICB component: Spro_0072.
* beta-D-Fructose 6-phosphate <=> alpha-D-Glucose 6-phosphate. alpha-D-Glucose 6-phosphate <=> beta-D-Fructose 6-phosphate (R02740, EC 5.3.1.9). Catalysed by glucose-6-phosphate isomerase: Spro_4477; glucose-6-phosphate isomerase, archaeal: Spro_4276, Spro_4277.
* 2-Deoxy-D-ribose 1-phosphate <=> 2-Deoxy-D-ribose 5-phosphate (R02749, EC 5.4.2.7). Catalysed by phosphopentomutase: Spro_0662, Spro_4006.
* 2-Deoxy-D-ribose 5-phosphate <=> D-Glyceraldehyde 3-phosphate. 2-Deoxy-D-ribose 5-phosphate <=> D-Glyceraldehyde 3-phosphate + Acetaldehyde (R01066, EC 4.1.2.4). Catalysed by deoxyribose-phosphate aldolase: Spro_0660, Spro_1632.
* 2-Deoxy-D-ribose 5-phosphate <=> Deoxyribose. 2-Deoxy-D-ribose 5-phosphate + ADP <=> Deoxyribose + ATP (R02750, EC 2.7.1.15). Catalysed by ribokinase: Spro_4897.
* 3-Oxoacyl-[acyl-carrier protein] <=> (3R)-3-Hydroxyacyl-[acyl-carrier protein]. (3R)-3-Hydroxyacyl-[acyl-carrier protein] + NADP+ <=> 3-Oxoacyl-[acyl-carrier protein] + NADPH + H+ (R02767, EC 1.1.1.100). Catalysed by 3-oxoacyl-[acyl-carrier protein] reductase: Spro_0121, Spro_0127, Spro_0623, Spro_0902, Spro_1906, Spro_3727, Spro_3866, Spro_4437.
* (3R)-3-Hydroxyacyl-[acyl-carrier protein] <=> trans-2,3-Dehydroacyl-[acyl-carrier protein]. (3R)-3-Hydroxyacyl-[acyl-carrier protein] <=> trans-2,3-Dehydroacyl-[acyl-carrier protein] + H2O (R10208, EC 4.2.1.59). Catalysed by 3-hydroxyacyl-[acyl-carrier protein] dehydratase / trans-2-decenoyl-[acyl-carrier protein] isomerase: Spro_1751; 3-hydroxyacyl-[acyl-carrier-protein] dehydratase: Spro_2385, Spro_3779.
